lactate fermentation to acetate, CO2 and hydrogen (Desulfovibrionales) in an organism or community that the file does not name
Subsystem of filtered-Reactions.tbl (DriesClose/Validation-PaRMMoSaHN), a genome-scale metabolic model of an organism or community that the file does not name. It holds 5 reactions and 5 genes.

- ATP + Acetate <-> ADP + Acetylphosphate in the cytosol. ATP:acetate phosphotransferase (EC 2.7.2.1), encoded by BPNJPA_08635. KEGG R00315; MetaNetX MNXR95269.
- Phosphate + Acetyl-CoA <-> CoA + Acetylphosphate in the cytosol. acetyl-CoA:phosphate acetyltransferase (EC 2.3.1.8), encoded by BPNJPA_08640. KEGG R00230; MetaNetX MNXR103319.
- CO2 + H+ + Acetyl-CoA + 2 Reducedferredoxin <-> Pyruvate + CoA + 2 Oxidizedferredoxin in the cytosol. pyruvate ferredoxin oxidoreductase (EC 1.2.7.1, 1.2.7.2), encoded by BPNJPA_04440.
- Pyruvate + 2 H+ + CoA + FMN -> CO2 + Acetyl-CoA + FMNH2 in the cytosol. PDH2 (EC 1.2.7.1, 1.2.7.2), encoded by BPNJPA_04440.
- CoA + 2-Oxobutyrate + 2 Oxidizedferredoxin -> CO2 + H+ + Propionyl-CoA + 2 Reducedferredoxin in the cytosol. 2-oxobutanoate:ferredoxin 2-oxidoreductase (CoA-propionylating) (EC 1.2.7.1, 1.2.7.2), encoded by BPNJPA_01530 or BPNJPA_04975.